m9-EX_glcn_e:7.44Context_Model (extrevaro/e-merlin): Cell Envelope Biosynthesis, O antigen Biosynthesis
Organism: Pseudomonas putida KT2440
9 reactions and 12 genes.
The model file names no subsystems; reactions are grouped by the subsystem or pathway that their identifiers have in BiGG, VMH, KEGG or MetaCyc, so a group may be only a fragment of its pathway.

- 2 GDP D rhamnose + Rhamnosyl alpha 1 3 N acetyl glucosamine undecaprenyl diphosphate -> 3n Rhamnosyl alfa 1 3 N acetyl glucosamine undecaprenyl diphosphate + 2 GMP C10H12N5O8P in the cytosol. Alpha D rhamnosyltransferase  WbpY  Pseudomonas specific, encoded by PP_1801.
- UDP-N-acetyl-D-glucosamine -> H2O + UDP 2 acetamido 2 6 dideoxy D xylo 4 hexulose in the cytosol. UDP D GlcNAc 4 6 dehydratase, encoded by PP_1805.
- H+ + NADPH + UDP 2 acetamido 2 6 dideoxy D xylo 4 hexulose -> NADP+ + UDP 2 acetamido 2 deoxy D quinovose in the cytosol. UDP 2 acetamido 2 6 dideoxy D xylo 4 hexulose, encoded by PP_1803.
- Undecaprenyl phosphate + UDP 2 acetamido 2 deoxy D quinovose -> UMP C9H11N2O9P + Undecaprenyl diphospho 2 acetamido 2 deoxy D quinovose in the cytosol. UDP 2 acetamido 2 deoxy D quinovoseundecaprenylphosphate transferase, encoded by PP_1804.
- ATP C10H12N5O13P3 [cytosol] + H2O [cytosol] + Undecaprenyl diphospho 2 acetamido 2 deoxy D quinovose [cytosol] -> ADP C10H12N5O10P2 [cytosol] + H+ [cytosol] + Phosphate [cytosol] + Undecaprenyl diphospho 2 acetamido 2 deoxy D quinovose [periplasm]. O specific antigen  B band  Pputida transport via ABC system  periplasm, encoded by PP_1778 and PP_1779.
- Lipopolysaccharide core Pputida + Undecaprenyl diphospho 2 acetamido 2 deoxy D quinovose -> H+ + Lipopolysacharide LPS from P putida KT2440 + Undecaprenyl diphosphate in the periplasm. Pseudomonas LPS O antigen ligase  periplasm, encoded by PP_4936.
- ATP C10H12N5O13P3 [cytosol] + H2O [cytosol] + Lipopolysacharide LPS from P putida KT2440 [periplasm] -> ADP C10H12N5O10P2 [cytosol] + H+ [cytosol] + Lipopolysacharide LPS from P putida KT2440 [extracellular space] + Phosphate [cytosol]. P putida exopolysacharide LPS   transport via ABC system  periplasm to extracellular, encoded by PP_0953 and PP_0954 and PP_0955 and PP_0982 and PP_0983.
- Undecaprenyl diphospho 2 acetamido 2 deoxy D quinovose [cytosol] -> Undecaprenyl diphospho 2 acetamido 2 deoxy D quinovose [periplasm]. O specific antigen  B band  Pputida transport via flipase, no gene assigned.
- Undecaprenyl phosphate + UDPgalactose -> Undecaprenyl diphosphate galactose + UMP C9H11N2O9P in the cytosol. Undecaprenol phosphate galactosephosphotransferase, encoded by PP_1804.

Genes: PP_1778, PP_1779, PP_4936, PP_0953, PP_0954, PP_0955, PP_0982, PP_0983, PP_1801, PP_1805, PP_1804, PP_1803